Alternate Carbon, Levulinate Metabolism in an organism or community that the file does not name
Subsystem of SRR9205720.asm1 (Gibbons-Lab/2021_microbiome_course_data), a genome-scale metabolic model of an organism or community that the file does not name. It holds 7 reactions and 2 genes.
The model file names no subsystems; reactions are grouped by the subsystem or pathway that their identifiers have in BiGG, VMH, KEGG or MetaCyc, so a group may be only a fragment of its pathway.

- 4 Oxopentanoate + ATP + CoA → 4 Oxopentanoyl CoA + AMP + Diphosphate in the cytosol. Levulinate CoA ligase, encoded by k141_4_366.
- 4 Oxopentanoyl CoA + H+ + NADH → 4 Hydroxypentanoyl CoA + NAD+ in the cytosol. 4 Oxopentanoyl CoA 4 dehydrogenase (NAD), encoded by k141_41_89.
- 4 Hydroxypentanoyl CoA + ATP → 4 Phosphooxypentanoyl CoA + ADP + H+ in the cytosol. 4 Hydroxypentanoyl CoA kinase, no gene assigned.
- 4 Phosphooxypentanoyl CoA → 3 Pentenoyl CoA + Phosphate in the cytosol. 4 (Phosphooxy pentanoyl CoA mutase, no gene assigned.
- 3 Pentenoyl CoA ⇌ 2 Pentenoyl CoA in the cytosol. 4 (Phosphooxy pentanoyl CoA mutase, no gene assigned.
- 2 Pentenoyl CoA + H2O → 3-Hydroxypentoyl-CoA in the cytosol. 4 (Phosphooxy pentanoyl CoA mutase, no gene assigned.
- 4 Oxopentanoyl CoA + H+ + NADPH → 4 Hydroxypentanoyl CoA + NADP+ in the cytosol. 4 Oxopentanoyl CoA 4 dehydrogenase (NADP), encoded by k141_41_89.

Genes: k141_41_89, k141_4_366